One subsystem of KBase model GCF_001698145.1, a genome-scale metabolic model of Leuconostoc lactis: 3 reactions and 3 genes.
The model file names no subsystems; reactions are grouped by the subsystem or pathway that their identifiers have in BiGG, VMH, KEGG or MetaCyc, so a group may be only a fragment of its pathway.

1. Sedoheptulose 1,7-bisphosphate D-glyceraldehyde-3-phosphate-lyase, EC 4.1.2.-, 4.1.2.13
   Sedoheptulose 1,7-bisphosphate ⇌ Glycerone-phosphate + D-Erythrose4-phosphate  (cytosol)
   Genes: BCR17_RS06980

2. D-Fructose 6-phosphate:D-glyceraldehyde-3-phosphate glycolaldehyde transferase, EC 2.2.1.1
   D-fructose-6-phosphate + Glyceraldehyde3-phosphate ⇌ D-Xylulose5-phosphate + D-Erythrose4-phosphate  (cytosol)
   Genes: BCR17_RS00605

3. D-fructose-6-phosphate D-erythrose-4-phosphate-lyase (adding phosphate; acetyl-phosphate-forming), EC 4.1.2.22
   Phosphate + D-fructose-6-phosphate → H2O + Acetylphosphate + D-Erythrose4-phosphate  (cytosol)
   Genes: BCR17_RS03305

Subsystem: Carbon fixation in photosynthetic organisms